Lipoic acid metabolism - Buchnera aphidicola (Aphis glycines)
KEGG pathway baph00785
Organism: Buchnera aphidicola (Aphis glycines) (Prokaryotes > Bacteria > Enterobacteria > Buchnera)
The steps and any description are KEGG's general ones. This genome's genes are matched to them by orthology.
Class: Metabolism > Metabolism of cofactors and vitamins

[Pyruvate oxidation, pyruvate => acetyl-CoA (module M00307, complete in this genome)]
1. Pyruvate + Thiamin diphosphate => 2-(alpha-Hydroxyethyl)thiamine diphosphate. Pyruvate + Thiamin diphosphate <=> 2-(alpha-Hydroxyethyl)thiamine diphosphate + CO2 (R00014, EC 1.2.4.1). Catalysed by pyruvate dehydrogenase E1 component: aceE (IX46_01070).
2. 2-(alpha-Hydroxyethyl)thiamine diphosphate + Enzyme N6-(lipoyl)lysine <=> [Dihydrolipoyllysine-residue acetyltransferase] S-acetyldihydrolipoyllysine + Thiamin diphosphate (R03270, EC 1.2.4.1). Catalysed by pyruvate dehydrogenase E1 component: aceE.
3. [Dihydrolipoyllysine-residue acetyltransferase] S-acetyldihydrolipoyllysine => Acetyl-CoA + Enzyme N6-(dihydrolipoyl)lysine. Acetyl-CoA + Enzyme N6-(dihydrolipoyl)lysine <=> CoA + [Dihydrolipoyllysine-residue acetyltransferase] S-acetyldihydrolipoyllysine (R02569, EC 2.3.1.12). Catalysed by pyruvate dehydrogenase E2 component (dihydrolipoyllysine-residue acetyltransferase): IX46_01075.
  Alternative to steps 1-3: Pyruvate => Acetyl-CoA. Pyruvate + CoA + NAD+ <=> Acetyl-CoA + CO2 + NADH + H+ (R00209, EC 1.2.1.104). Catalysed by pyruvate dehydrogenase E1 component: aceE; dihydrolipoyl dehydrogenase: IX46_01080; pyruvate dehydrogenase E2 component (dihydrolipoyllysine-residue acetyltransferase): IX46_01075.
4. Enzyme N6-(dihydrolipoyl)lysine <=> Enzyme N6-(lipoyl)lysine. Enzyme N6-(dihydrolipoyl)lysine + NAD+ <=> Enzyme N6-(lipoyl)lysine + NADH + H+ (R07618, EC 1.8.1.4). Catalysed by dihydrolipoyl dehydrogenase: IX46_01080.

[Lipoic acid biosynthesis, plants and bacteria, octanoyl-ACP => dihydrolipoyl-E2/H (module M00881, complete in this genome)]
1. Octanoyl-[acp] => [Lipoyl-carrier protein E2]-N6-octanoyl-L-lysine. Octanoyl-[acp] + Lipoyl-carrier protein E2 <=> [Lipoyl-carrier protein E2]-N6-octanoyl-L-lysine + Acyl-carrier protein (R12427, EC 2.3.1.181). Catalysed by lipoyl(octanoyl) transferase: IX46_01410.
2. [Lipoyl-carrier protein E2]-N6-octanoyl-L-lysine => Enzyme N6-(dihydrolipoyl)lysine. [Lipoyl-carrier protein E2]-N6-octanoyl-L-lysine + [Fe-S] cluster scaffold protein carrying a [4Fe-4S]2+ cluster + 2 S-Adenosyl-L-methionine + 2 Reduced [2Fe-2S] ferredoxin + 8 H+ <=> Enzyme N6-(dihydrolipoyl)lysine + [Fe-S] cluster scaffold protein + 2 Hydrogen sulfide + 4 Fe2+ + 2 L-Methionine + 2 5'-Deoxyadenosine + 2 Oxidized [2Fe-2S] ferredoxin (R12423, EC 2.8.1.8). Catalysed by lipoyl synthase: IX46_01415.
3. From the substrate of step 1: Octanoyl-[acp] => [Glycine cleavage system H]-N6-octanoyl-L-lysine. Octanoyl-[acp] + Glycine cleavage system H <=> [Glycine cleavage system H]-N6-octanoyl-L-lysine + Acyl-carrier protein (R12428, EC 2.3.1.181). Catalysed by lipoyl(octanoyl) transferase: IX46_01410.
4. [Glycine cleavage system H]-N6-octanoyl-L-lysine => Dihydrolipoylprotein. [Glycine cleavage system H]-N6-octanoyl-L-lysine + [Fe-S] cluster scaffold protein carrying a [4Fe-4S]2+ cluster + 2 S-Adenosyl-L-methionine + 2 Reduced [2Fe-2S] ferredoxin + 8 H+ <=> Dihydrolipoylprotein + [Fe-S] cluster scaffold protein + 2 Hydrogen sulfide + 4 Fe2+ + 2 L-Methionine + 2 5'-Deoxyadenosine + 2 Oxidized [2Fe-2S] ferredoxin (R12424, EC 2.8.1.8). Catalysed by lipoyl synthase: IX46_01415.

[Further reactions]
  Dihydrolipoylprotein <=> Lipoylprotein. Dihydrolipoylprotein + NAD+ <=> Lipoylprotein + NADH + H+ (R03815, EC 1.8.1.4). Catalysed by dihydrolipoyl dehydrogenase: IX46_01080.
  2-Oxoglutarate + Thiamin diphosphate => 3-Carboxy-1-hydroxypropyl-ThPP. 2-Oxoglutarate + Thiamin diphosphate <=> 3-Carboxy-1-hydroxypropyl-ThPP + CO2 (R00621, EC 1.2.4.2). Catalysed by 2-oxoglutarate dehydrogenase E1 component: IX46_01570.
  3-Carboxy-1-hydroxypropyl-ThPP + Enzyme N6-(lipoyl)lysine <=> [Dihydrolipoyllysine-residue succinyltransferase] S-succinyldihydrolipoyllysine + Thiamin diphosphate (R03316, EC 1.2.4.2). Catalysed by 2-oxoglutarate dehydrogenase E1 component: IX46_01570.
  [Dihydrolipoyllysine-residue succinyltransferase] S-glutaryldihydrolipoyllysine => Enzyme N6-(dihydrolipoyl)lysine + Glutaryl-CoA. Glutaryl-CoA + Enzyme N6-(dihydrolipoyl)lysine <=> CoA + [Dihydrolipoyllysine-residue succinyltransferase] S-glutaryldihydrolipoyllysine (R02571, EC 2.3.1.61). Catalysed by 2-oxoglutarate dehydrogenase E2 component (dihydrolipoamide succinyltransferase): IX46_01575.
  [Dihydrolipoyllysine-residue succinyltransferase] S-succinyldihydrolipoyllysine => Succinyl-CoA + Enzyme N6-(dihydrolipoyl)lysine. Succinyl-CoA + Enzyme N6-(dihydrolipoyl)lysine <=> CoA + [Dihydrolipoyllysine-residue succinyltransferase] S-succinyldihydrolipoyllysine (R02570, EC 2.3.1.61). Catalysed by 2-oxoglutarate dehydrogenase E2 component (dihydrolipoamide succinyltransferase): IX46_01575.

[Modules complete in this genome]
  Pyruvate oxidation, pyruvate => acetyl-CoA (M00307)
  Lipoic acid biosynthesis, plants and bacteria, octanoyl-ACP => dihydrolipoyl-E2/H (M00881)
